Phenylalanine metabolism in Peptoniphilus grossensis ph5
Subsystem of 1118057.3 (emmamglass/ProbioticsAndWomensHealth), a genome-scale metabolic model of Peptoniphilus grossensis ph5. It holds 11 reactions and 25 genes.
The model file names no subsystems; reactions are grouped by the subsystem or pathway that their identifiers have in BiGG, VMH, KEGG or MetaCyc, so a group may be only a fragment of its pathway.
Identifiers like avi:Avi_5199 are KEGG genes, often of other species, which seem to stand in for this genome's matching genes.

1. N-Benzoylglycine amidohydrolase, EC 3.5.1.32
   Hippurate + H2O <=> Benzoate + Glycine  (cytosol)
   Genes: avi:Avi_5199 or lri:NCTC12151_03706 or bapi:BBC0122_000750 or ppru:FDP22_01905 or pht:BLM14_26100 or aak:AA2016_6286

2. 2-phenylacetamide amidohydrolase, EC 3.5.1.4
   2-Phenylacetamide + H2O + H+ <=> PACT + NH3  (cytosol)
   Genes: pgm:PGRAT_07945 or paea:R70723_07540 or vei:Veis_0353 or lagg:B0E33_10030

3. Phenylacetate-Coa Ligase, EC 6.2.1.30
   ATP + CoA + PACT => Phenylacetyl-CoA + PPi + AMP + 2 H+  (cytosol)
   Genes: dov:DSCO28_35770 or dalk:DSCA_28400 or dba:Dbac_1405 or dwd:DSCW_47150

4. R09840, EC 3.1.2.-
   H2O + Phenylacetyl-CoA => 2-phenylacetate + CoA + H+  (cytosol)
   Genes: aarg:Aargi30884_27200

5. Phenylalanine Transaminase, EC 2.6.1.1, 2.6.1.5, 2.6.1.57
   Phenylpyruvate + L-Glutamate <=> L-Phenylalanine + 2-Oxoglutarate  (cytosol)
   Genes: phar:NCTC13077_00461 or pfu:PF0522 or phar:NCTC13077_01602 or mdv:C5Q96_00430

6. Acetaldehyde Dehydrogenase (Acetylating), EC 1.2.1.10
   NAD + CoA + Acetaldehyde <=> NADH + Acetyl-CoA + H+  (cytosol)
   Genes: cchv:BTM20_11015

7. Caffeoyl-CoA O-methyltransferase, EC 2.1.1.104
   Caffeoyl-CoA + S-Adenosyl-L-methionine <=> Feruloyl-CoA + S-Adenosyl-homocysteine + H+  (cytosol)
   Genes: fnu:FN0314

8. 3-Hydroxyadipyl-Coa Dehydrogenase, EC 1.1.1.157, 1.1.1.35
   (3S)-3-Hydroxyadipyl-CoA + NAD <=> 3-Oxoadipyl-CoA + NADH + H+  (cytosol)
   Genes: phar:NCTC13077_00447

9. 2-hydroxy-6-ketononotrienedioate hydrolase, EC 3.7.1.-, 3.7.1.14
   2-Hydroxy-6-ketononatrienedioate + H2O => Oxopent-4-enoate + H+ + Fumarate  (cytosol)
   Genes: tah:SU86_001130 or bcef:BcrFT9_02538

10. 2-Hydroxy-6-Oxonona-2,4-Diene-1,9-Dioate Succinylhydrolase, EC 3.7.1.-, 3.7.1.14
   2-Hydroxy-6-oxonona-2,4-diene-1,9-dioate + H2O => Succinate + H+ + Oxopent-4-enoate  (cytosol)
   Genes: tah:SU86_001130 or bcef:BcrFT9_02538

11. 2,3-Dehydroadipyl-Coa Hydratase, EC 4.2.1.17
   (3S)-3-Hydroxyadipyl-CoA <=> 5-Carboxy-2-pentenoyl-CoA + H2O  (cytosol)
   Genes: caq:IM40_01880

Genes: avi:Avi_5199, lri:NCTC12151_03706, bapi:BBC0122_000750, ppru:FDP22_01905, pht:BLM14_26100, aak:AA2016_6286, pgm:PGRAT_07945, paea:R70723_07540, vei:Veis_0353, lagg:B0E33_10030, phar:NCTC13077_00461, pfu:PF0522, phar:NCTC13077_01602, mdv:C5Q96_00430, cchv:BTM20_11015, dov:DSCO28_35770, dalk:DSCA_28400, dba:Dbac_1405, dwd:DSCW_47150, fnu:FN0314, phar:NCTC13077_00447, tah:SU86_001130, bcef:BcrFT9_02538, caq:IM40_01880, aarg:Aargi30884_27200